Galactose metabolism in Winmispira thermophila DSM 6578
Subsystem of KBase model GCF_000184345.1, a genome-scale metabolic model of Winmispira thermophila DSM 6578. It holds 9 reactions and 12 genes.
The model file names no subsystems; reactions are grouped by the subsystem or pathway that their identifiers have in BiGG, VMH, KEGG or MetaCyc, so a group may be only a fragment of its pathway.

1. ATP:D-tagatose-6-phosphate 1-phosphotransferase (rxn02314_c0), EC 2.7.1.11, 2.7.1.144, 2.7.1.56
   ATP + D-Tagatose 6-phosphate <=> ADP + H+ + D-Tagatose 1,6-biphosphate  (cytosol)
   Genes: SPITH_RS09300 or (SPITH_RS01250 and SPITH_RS00140)

2. UDPglucose 4-epimerase (rxn00214_c0), EC 5.1.3.2
   UDP-glucose <=> UDP-galactose  (cytosol)
   Genes: SPITH_RS08300 and SPITH_RS01800 and SPITH_RS06170

3. UTP:alpha-D-galactose-1-phosphate uridylyltransferase (rxn00355_c0), EC 2.7.7.10
   UTP + D-Galactose 1-phosphate <=> PPi + UDP-galactose  (cytosol)
   Genes: SPITH_RS01820

4. a-galactosidase (stachyose) (rxn02596_c0), EC 3.2.1.22
   H2O + Stachyose => Galactose + Melitose  (cytosol)
   Genes: SPITH_RS01815 and SPITH_RS06875

5. melibiose galactohydrolase (rxn00817_c0), EC 3.2.1.22
   H2O + Melibiose <=> D-Glucose + Galactose  (cytosol)
   Genes: SPITH_RS01815 and SPITH_RS06875

6. ATP:D-galactose 1-phosphotransferase (rxn00808_c0), EC 2.7.1.6
   ATP + Galactose <=> ADP + H+ + D-Galactose 1-phosphate  (cytosol)
   Genes: SPITH_RS01825 and SPITH_RS04530

7. Raffinose galactohydrolase (rxn00818_c0), EC 3.2.1.22
   H2O + Melitose => Sucrose + Galactose  (cytosol)
   Genes: SPITH_RS01815 and SPITH_RS06875

8. sucrose glucohydrolase (rxn00575_c0), EC 3.2.1.10, 3.2.1.20, 3.2.1.48
   H2O + Sucrose => D-Glucose + D-Fructose  (cytosol)
   Genes: SPITH_RS03680

9. rxn03838 (rxn03838_c0), EC 3.2.1.22
   H2O + Manninotriose => Galactose + Melibiose  (cytosol)
   Genes: SPITH_RS01815 and SPITH_RS06875